KBase model GCF_001318345.1: Transport, Inner Membrane
Organism: Bacteroides cellulosilyticus
13 reactions and 23 genes.
The model file names no subsystems; reactions are grouped by the subsystem or pathway that their identifiers have in BiGG, VMH, KEGG or MetaCyc, so a group may be only a fragment of its pathway.

1. Urea transport via facilitate diffusion (rxn05667_c0)
   Urea [extracellular space] ⇌ Urea [cytosol]
   Genes: BcellWH2_RS09590

2. Cob(1)alamin transport via ABC system (rxn10147_c0), EC 3.6.3.33
   H2O [cytosol] + ATP [cytosol] + Cbl [extracellular space] → ADP [cytosol] + Phosphate [cytosol] + H+ [cytosol] + Cbl [cytosol]
   Genes: BcellWH2_RS01790 and BcellWH2_RS07290 and BcellWH2_RS07295 and BcellWH2_RS01795 and BcellWH2_RS07285 and BcellWH2_RS07275 and BcellWH2_RS01785

3. nonpolar-amino-acid-transporting ATPase (rxn05161_c0), EC 3.6.3.22
   H2O [cytosol] + ATP [cytosol] + L-Leucine [extracellular space] → ADP [cytosol] + Phosphate [cytosol] + H+ [cytosol] + L-Leucine [cytosol]
   Genes: BcellWH2_RS00865 or BcellWH2_RS00875 or BcellWH2_RS00870 or BcellWH2_RS00880

4. spermidine transport via ABC system (rxn05175_c0), EC 3.6.3.31
   H2O [cytosol] + ATP [cytosol] + Spermidine [extracellular space] → ADP [cytosol] + Phosphate [cytosol] + H+ [cytosol] + Spermidine [cytosol]
   Genes: BcellWH2_RS25515 and BcellWH2_RS25530 and BcellWH2_RS25525 and BcellWH2_RS25520

5. D-xylose transport in via proton symport (rxn05671_c0)
   H+ [extracellular space] + Xylose [extracellular space] ⇌ H+ [cytosol] + Xylose [cytosol]
   Genes: BcellWH2_RS26590 and BcellWH2_RS03605

6. putrescine transport via ABC system (rxn05163_c0), EC 3.6.3.31
   H2O [cytosol] + ATP [cytosol] + Putrescine [extracellular space] → ADP [cytosol] + Phosphate [cytosol] + H+ [cytosol] + Putrescine [cytosol]
   Genes: BcellWH2_RS25515 and BcellWH2_RS25530 and BcellWH2_RS25525 and BcellWH2_RS25520

7. D-glucuronate transport via proton symport, reversible (rxn05574_c0), EC 2.A.1.14.-
   H+ [extracellular space] + Glucuronate [extracellular space] ⇌ H+ [cytosol] + Glucuronate [cytosol]
   Genes: BcellWH2_RS19605

8. D-galacturonate transport via proton symport, reversible (rxn05673_c0), EC 2.A.1.14.-
   H+ [extracellular space] + D-Galacturonate [extracellular space] ⇌ H+ [cytosol] + D-Galacturonate [cytosol]
   Genes: BcellWH2_RS19605

9. manganese transport in via proton symport (rxn05618_c0), EC 2.A.55.-.-
   Mn2+ [extracellular space] + H+ [extracellular space] → Mn2+ [cytosol] + H+ [cytosol]
   Genes: BcellWH2_RS02540

10. nonpolar-amino-acid-transporting ATPase (rxn05179_c0), EC 3.6.3.22
   H2O [cytosol] + ATP [cytosol] + L-Isoleucine [extracellular space] → ADP [cytosol] + Phosphate [cytosol] + H+ [cytosol] + L-Isoleucine [cytosol]
   Genes: BcellWH2_RS00865 or BcellWH2_RS00875 or BcellWH2_RS00870 or BcellWH2_RS00880

11. nonpolar-amino-acid-transporting ATPase (rxn05168_c0), EC 3.6.3.22
   H2O [cytosol] + ATP [cytosol] + L-Valine [extracellular space] → ADP [cytosol] + Phosphate [cytosol] + H+ [cytosol] + L-Valine [cytosol]
   Genes: BcellWH2_RS00865 or BcellWH2_RS00875 or BcellWH2_RS00870 or BcellWH2_RS00880

12. L-rhamnose transport via proton symport (rxn05646_c0)
   H+ [extracellular space] + L-Rhamnose [extracellular space] ⇌ H+ [cytosol] + L-Rhamnose [cytosol]
   Genes: BcellWH2_RS12975 and BcellWH2_RS10040 and BcellWH2_RS03520

13. D-glucose transport via PEP:Pyr PTS (rxn05226_c0)
   D-Glucose [extracellular space] + Phosphoenolpyruvate [cytosol] → Pyruvate [cytosol] + D-glucose-6-phosphate [cytosol]